2702.147 (emmamglass/bacterialvaginosis_interactions): Pyrimidine metabolism
Organism: Gardnerella vaginalis
31 reactions and 33 genes.
The model file names no subsystems; reactions are grouped by the subsystem or pathway that their identifiers have in BiGG, VMH, KEGG or MetaCyc, so a group may be only a fragment of its pathway.
Identifiers like gva:HMPREF0424_0925 are KEGG genes, often of other species, which seem to stand in for this genome's matching genes.

reaction | equation | compartment | EC | gene rule | PMID
ODCase | Orotidylic acid + H+ -> UMP + CO2 | cytosol | 4.1.1.23 | gva:HMPREF0424_0925 or gva:HMPREF0424_0916 | -
Ump Kinase | ATP + H+ + UMP <-> ADP + UDP | cytosol | 2.7.4.14, 2.7.4.22, 2.7.4.4 | gvg:HMPREF0421_20809 or ske:Sked_19860 | -
Rxnqt-4150 | H2O + UMP -> Uridine + Phosphate | cytosol | 3.1.3.5 | bana:BARAN1_0251 | -
OPRT | PPi + H+ + Orotidylic acid <-> Orotate + PRPP | cytosol | 2.4.2.10 | bla:BLA_0674 or gva:HMPREF0424_0921 | -
UMP diphosphorylase | Uracil + PRPP -> PPi + H+ + UMP | cytosol | 2.4.2.9 | gva:HMPREF0424_0079 | -
(S)-dihydroorotate:quinone oxidoreductase | S-Dihydroorotate + Chinone <-> Quinol + Orotate | cytosol | 1.3.5.2 | gva:HMPREF0424_0305 | -
(S)-Dihydroorotate:Nad+ Oxidoreductase | NAD + S-Dihydroorotate <-> NADH + H+ + Orotate | cytosol | 1.3.1.14, 1.3.3.2 | gva:HMPREF0424_0923 | -
P1,P4-Bis(5'-Uridyl)-Tetraphosphate Uridylohydrolase | UppppU + H2O -> UTP + H+ + UMP | cytosol | 3.6.1.17 | pas:Pars_2202 or tth:TT_C1859 | -
CTP aminohydrolase | H2O + CTP + H+ <-> NH3 + UTP | cytosol | 3.5.4.13 | gva:HMPREF0424_1348 | -
CTP synthase | H2O + ATP + L-Glutamine + UTP -> ADP + Phosphate + L-Glutamate + CTP + 2 H+ | cytosol | 6.3.4.2 | gva:HMPREF0424_0382 | -
Utp:Ammonia Ligase (Adp-Forming) | ATP + NH3 + UTP -> ADP + Phosphate + CTP + 2 H+ | cytosol | 6.3.4.2 | gva:HMPREF0424_0382 | -
CARBPSYN-RXN | H2CO3 + H2O + 2 ATP + L-Glutamine -> 2 ADP + Phosphate + L-Glutamate + 2 H+ + Carbamoylphosphate | cytosol | 6.3.5.5 | gva:HMPREF0424_0917 or haxi:HAALTHF_04080n or gva:HMPREF0424_0918 | -
ASPCARBTRANS-RXN | L-Aspartate + Carbamoylphosphate -> N-Carbamoyl-L-aspartate + Phosphate + H+ | cytosol | 2.1.3.2 | gva:HMPREF0424_0927 | -
Dihydroorotase | H+ + N-Carbamoyl-L-aspartate <-> H2O + S-Dihydroorotate | cytosol | 3.5.2.3 | gva:HMPREF0424_0926 | -
ATP:pseudouridine 5'-phosphotransferase | Pseudouridine + ATP <-> Pseudouridine 5'-phosphate + ADP + H+ | cytosol | 2.7.1.83 | gva:HMPREF0424_0317 | -
Cytidylate Kinase | CMP + ATP + H+ <-> ADP + CDP | cytosol | 2.7.4.14, 2.7.4.25 | ske:Sked_19860 | -
2'-Deoxycytidine diphosphate:oxidized-thioredoxin 2'-oxidoreductase | CDP + trdrd <-> dCDP + H2O + trdox | cytosol | 1.17.4.1 | mev:Metev_0772 or gvg:HMPREF0421_21332 or gvg:HMPREF0421_21333 | -
Cytidylate Kinase | dCMP + ATP + H+ <-> ADP + dCDP | cytosol | 2.7.4.14, 2.7.4.25 | ske:Sked_19860 | -
2'-Deoxyuridine 5'-diphosphate:oxidized-thioredoxin | UDP + trdrd <-> dUDP + trdox + H2O | cytosol | 1.17.4.1 | mev:Metev_0772 or gvg:HMPREF0421_21332 or gvg:HMPREF0421_21333 | -
ATP:dUMP phosphotransferase | dUMP + ATP + H+ <-> ADP + dUDP | cytosol | 2.7.4.4, 2.7.4.9 | gva:HMPREF0424_1272 | -
Atp:Dudp Phosphotransferase | ATP + dUDP <-> ADP + dUTP | cytosol | 2.7.4.6 | - | -
Dctp Deaminase | dCTP + H2O + H+ <-> dUTP + NH3 | cytosol | 3.5.4.13 | gva:HMPREF0424_1348 | -
Dutp Pyrophosphatase | H2O + dUTP -> PPi + 2 H+ + dUMP | cytosol | 3.6.1.19, 3.6.1.23 | gva:HMPREF0424_0340 or gva:HMPREF0424_0703 or cst:CLOST_0588 | -
5'-Nucleotidase (Dump) | H2O + dUMP -> Deoxyuridine + Phosphate | cytosol | 3.1.3.5 | bana:BARAN1_0251 | -
5,10-Methylenetetrahydrofolate:dUMP C-methyltransferase | 5-10-Methylenetetrahydrofolate + dUMP -> dTMP + Dihydrofolate | cytosol | 2.1.1.45 | gva:HMPREF0424_0404 | -
Thymidylate Kinase | dTMP + ATP + H+ <-> dTDP + ADP | cytosol | 2.7.4.12, 2.7.4.13, 2.7.4.9 | gva:HMPREF0424_1272 | -
5'-nucleotidase (dTMP) | H2O + dTMP -> Thymidine + Phosphate | cytosol | 3.1.3.35, 3.1.3.5 | bana:BARAN1_0251 | -
Thioredoxin Reductase (Nadph) | NADPH + H+ + trdox <-> NADP + trdrd | cytosol | 1.6.4.5, 1.8.1.9 | fll:EI427_00450 or sfu:Sfum_3874 or gva:HMPREF0424_0054 or mter:4434518_02166 | -
5'-Nucleotidase (Dcmp) | H2O + dCMP -> Deoxycytidine + Phosphate | cytosol | 3.1.3.-, 3.1.3.5 | bana:BARAN1_0251 | -
Cytidine-5'-Monophosphate Phosphohydrolase | H2O + CMP -> Cytidine + Phosphate | cytosol | 3.1.3.5, 3.1.3.91 | bana:BARAN1_0251 | -
Cytidine-5'-Monophosphate Phosphoribohydrolase | H2O + CMP <-> Cytosine + alpha-D-Ribose 5-phosphate | cytosol | 3.2.2.10 | prag:EKN56_03970 | -

Genes: gva:HMPREF0424_0925, gva:HMPREF0424_0916, mev:Metev_0772, gvg:HMPREF0421_21332, gvg:HMPREF0421_21333, bla:BLA_0674, gva:HMPREF0424_0921, gva:HMPREF0424_0305, fll:EI427_00450, sfu:Sfum_3874, gva:HMPREF0424_0054, mter:4434518_02166, pas:Pars_2202, tth:TT_C1859, gva:HMPREF0424_0927, gva:HMPREF0424_0079, gvg:HMPREF0421_20809, ske:Sked_19860, gva:HMPREF0424_0917, haxi:HAALTHF_04080n, gva:HMPREF0424_0918, gva:HMPREF0424_0317, gva:HMPREF0424_0926, gva:HMPREF0424_1272, gva:HMPREF0424_1348, gva:HMPREF0424_0340, gva:HMPREF0424_0703, cst:CLOST_0588, gva:HMPREF0424_0382, bana:BARAN1_0251, gva:HMPREF0424_0923, gva:HMPREF0424_0404, prag:EKN56_03970